Selenocompound metabolism - Chlamydia trachomatis E/150
KEGG pathway ctk00450
Organism: Chlamydia trachomatis E/150 (Prokaryotes > Bacteria > Chlamydiota > Chlamydia)
Derived from the reference map by orthology, which does not show that the pathway is active here.
Class: Metabolism > Metabolism of other amino acids

Reactions
- L-Selenocysteine => L-Alanine + Hydrogen selenide. L-Selenocysteine + Reduced acceptor <=> Hydrogen selenide + L-Alanine + Acceptor (R03599, EC 4.4.1.16). Catalysed by cysteine desulfurase / selenocysteine lyase: E150_03655.
- L-Selenomethionine => Selenomethionyl-tRNA(Met). ATP + L-Selenomethionine + tRNA(Met) <=> AMP + Diphosphate + Selenomethionyl-tRNA(Met) (R04773, EC 6.1.1.10). Catalysed by methionyl-tRNA synthetase: E150_00170.
- Selenite => Hydrogen selenide. Hydrogen selenide + 3 NADP+ + 3 H2O <=> Selenite + 3 NADPH + 5 H+ (R03596, EC 1.8.1.9). Catalysed by thioredoxin reductase (NADPH): E150_00520.
- Methylselenic acid => Methaneselenol. 2 NADPH + 2 H+ + Methylselenic acid <=> 2 NADP+ + 2 H2O + Methaneselenol (R09372, EC 1.8.1.9). Catalysed by thioredoxin reductase (NADPH): E150_00520.
